Riboflavin Metabolism in Saccharomyces cerevisiae S288C
Subsystem of iMM904 (cselig/COBRApy_tools), a genome-scale metabolic model of Saccharomyces cerevisiae S288C. It holds 14 reactions and 11 genes.

1. acid phosphatase extracellular secreted, EC 3.1.3.2
   FMN + H2O -> Phosphate + Riboflavin  (extra_organism)
   Genes: PHO5 or PHO11

2. 3 4 Dihydroxy 2 butanone 4 phosphate synthase, EC 4.1.99.12
   D Ribulose 5 phosphate -> 3 4 dihydroxy 2 butanone 4 phosphate + Formate + H  (cytosol)
   Genes: RIB3

3. riboflavin synthase, EC 2.5.1.9
   4 1 D Ribitylamino 5 aminouracil + 3 4 dihydroxy 2 butanone 4 phosphate -> 6 7 Dimethyl 8 1 D ribityl lumazine + 2 H2O + Phosphate  (cytosol)
   Genes: RIB4

4. riboflavin synthase, EC 2.5.1.9
   2 6 7 Dimethyl 8 1 D ribityl lumazine -> 4 1 D Ribitylamino 5 aminouracil + Riboflavin  (cytosol)
   Genes: RIB5

5. riboflavin kinase, EC 2.7.1.26
   ATP + Riboflavin -> ADP + FMN + H  (cytosol)
   Genes: FMN1

6. FMN adenylyltransferase, EC 2.7.7.2
   ATP + FMN + H -> FAD + Diphosphate  (cytosol)
   Genes: FAD1

7. FMN reductase, EC 1.5.1.-, 1.5.1.36, 1.5.1.39
   FMN + H + Nicotinamide adenine dinucleotide reduced -> Reduced FMN + NAD+  (cytosol)
   Genes: LOT6

8. FMN reductase, EC 1.5.1.-, 1.5.1.38, 1.5.1.39
   FMN + H + Nicotinamide adenine dinucleotide phosphate reduced -> Reduced FMN + NADP+  (cytosol)
   Genes: LOT6

9. GTP cyclohydrolase II, EC 3.5.4.25
   GTP + 3 H2O -> 2 5 Diamino 6 hydroxy 4 5 phosphoribosylamino pyrimidine + Formate + 2 H + Diphosphate  (cytosol)
   Genes: RIB1

10. 2 5 diamino 6 ribosylamino 4 3H pyrimidinone 5 phosphate reductase nadph
   2 5 Diamino 6 hydroxy 4 5 phosphoribosylamino pyrimidine + H + Nicotinamide adenine dinucleotide phosphate reduced -> 2 5 diamino 6 ribitylamino 4 3H pyrimidinone 5 phosphate + NADP+  (cytosol)
   Genes: RIB7

11. 2 5 diamino 6 ribitylamino 4 3H pyrimidinone 5 phosphate deaminase
   2 5 diamino 6 ribitylamino 4 3H pyrimidinone 5 phosphate + H + H2O -> 5 Amino 6 5 phosphoribitylamino uracil + Ammonium  (cytosol)
   Genes: RIB2

12. pyrimidine phosphatase, EC 3.1.3.-, 3.1.3.104
   5 Amino 6 5 phosphoribitylamino uracil + H2O -> 4 1 D Ribitylamino 5 aminouracil + Phosphate  (cytosol)

13. riboflavin kinase mitochondrial, EC 2.7.1.26
   ATP + Riboflavin -> ADP + FMN + H  (mitochondria)
   Genes: FMN1

14. FMN adenylyltransferase, EC 2.7.7.2
   ATP + FMN + H -> FAD + Diphosphate  (mitochondria)

Genes: PHO5, PHO11, RIB3, RIB7, RIB2, FAD1, LOT6, RIB1, FMN1, RIB4, RIB5